One subsystem of 2015_07_29_model (marichards/methanococcus), a genome-scale metabolic model of an organism or community that the file does not name: 8 reactions and 7 genes.

- NH3 + Chorismate -> H + H2O + Pyruvate + Anthranilate in the cytosol. Chorismate pyruvate-lyase (amino-accepting) (EC 4.1.3.27), encoded by mmp1006 and mmp1005.
- PRPP + Anthranilate -> PPi + N-5-phosphoribosyl-anthranilate in the cytosol. N-(5-Phospho-D-ribosyl)anthranilate:pyrophosphate (EC 2.4.2.18), encoded by mmp1007.
- N-5-phosphoribosyl-anthranilate <-> 1-2-carboxyphenylamino-1-deoxyribulose_5-phosphate in the cytosol. N-(5-Phospho-beta-D-ribosyl)anthranilate ketol-isomerase (EC 5.3.1.24), encoded by mmp1004.
- H + 1-2-carboxyphenylamino-1-deoxyribulose_5-phosphate -> CO2 + H2O + Indoleglycerol_phosphate in the cytosol. 1-(2-Carboxyphenylamino)-1-deoxy-D-ribulose-5-phosphate (EC 4.1.1.48), encoded by mmp1008.
- Indoleglycerol_phosphate <-> Glyceraldehyde3-phosphate + indol in the cytosol. (1S,2R)-1-C-(indol-3-yl)glycerol 3-phosphate (EC 4.1.2.8, 4.2.1.20), encoded by mmp1002 and mmp1003.
- L-Serine + indol -> H2O + L-Tryptophan in the cytosol. L-Serine hydro-lyase (adding indoleglycerol-phosphate) (EC 4.2.1.20), encoded by mmp1002 and mmp1003.
- L-Serine + Indoleglycerol_phosphate -> H2O + Glyceraldehyde3-phosphate + L-Tryptophan in the cytosol. L-Serine hydro-lyase (adding indoleglycerol-phosphate) (EC 4.2.1.20), encoded by mmp1002 and mmp1003.
- L-Glutamine + Chorismate -> H + L-Glutamate + Pyruvate + Anthranilate in the cytosol. Chorismate pyruvate-lyase (amino-accepting) (EC 4.1.3.27), encoded by mmp1006 and mmp1005.

Genes: mmp1002, mmp1003, mmp1008, mmp1006, mmp1005, mmp1004, mmp1007

Subsystem: Tryptophan Synthesis